A KEGG organism pathway
Organism: Anopheles maculipalpis (Eukaryotes > Animals > Insects > Diptera)
The steps and any description are KEGG's general ones. This genome's genes are matched to them by orthology.
Only part of this genome's gene assignments is listed here.

## Reaction sequence 1
Step 1: ADP => dADP. dADP + Thioredoxin disulfide + H2O <=> Thioredoxin + ADP (R02017, EC 1.17.4.1). Catalysed by ribonucleoside-diphosphate reductase subunit M1: RnrL (126564093); ribonucleoside-diphosphate reductase subunit M2: RnrS (126562412).
Step 2: dADP <=> dATP. ATP + dADP <=> ADP + dATP (R01137, EC 2.7.4.6). Catalysed by nucleoside-diphosphate kinase: awd (126563162), nmdyn-D6 (126563256), nmdyn-D7 (126565206).
Step 3: New starting compound: GDP => dGDP. dGDP + Thioredoxin disulfide + H2O <=> GDP + Thioredoxin (R02019, EC 1.17.4.1). Catalysed by ribonucleoside-diphosphate reductase subunit M1: RnrL; ribonucleoside-diphosphate reductase subunit M2: RnrS.
Step 4: dGDP <=> dGTP. ATP + dGDP <=> ADP + dGTP (R01857, EC 2.7.4.6). Catalysed by nucleoside-diphosphate kinase: awd, nmdyn-D6, nmdyn-D7.
Step 5: New starting compound: CDP => dCDP. dCDP + Thioredoxin disulfide + H2O <=> Thioredoxin + CDP (R02024, EC 1.17.4.1). Catalysed by ribonucleoside-diphosphate reductase subunit M1: RnrL; ribonucleoside-diphosphate reductase subunit M2: RnrS.
Step 6: dCDP <=> dCTP. ATP + dCDP <=> ADP + dCTP (R02326, EC 2.7.4.6). Catalysed by nucleoside-diphosphate kinase: awd, nmdyn-D6, nmdyn-D7.
Step 7: New starting compound: UDP <=> dUDP. dUDP + Thioredoxin disulfide + H2O <=> Thioredoxin + UDP (R02018, EC 1.17.4.1). Catalysed by ribonucleoside-diphosphate reductase subunit M1: RnrL; ribonucleoside-diphosphate reductase subunit M2: RnrS.
Step 8: dUDP <=> dUTP. ATP + dUDP <=> ADP + dUTP (R02331, EC 2.7.4.6). Catalysed by nucleoside-diphosphate kinase: awd, nmdyn-D6, nmdyn-D7.

## Reaction sequence 2
Step 1: AMP => IMP. AMP + H2O <=> IMP + Ammonia (R00181, EC 3.5.4.6). Catalysed by AMP deaminase: 126568623.
Step 2: IMP => Inosine. IMP + H2O <=> Inosine + Orthophosphate (R01126, EC 3.1.3.5). Catalysed by 5'-nucleotidase: Nt5b (126556324), 126561233; 5'-nucleotidase: 126557451.
Step 3: From the substrate of step 1: AMP => Adenosine. AMP + H2O <=> Adenosine + Orthophosphate (R00183, EC 3.1.3.5). Catalysed by 5'-nucleotidase: Nt5b, 126561233; 5'-nucleotidase: 126557451.
Step 4: Adenosine => Inosine. Adenosine + H2O <=> Inosine + Ammonia (R01560, EC 3.5.4.4). Catalysed by adenosine deaminase CECR1: 126560743, 126562061, 126562124.
Step 5: Inosine <=> Hypoxanthine. Inosine + Orthophosphate <=> Hypoxanthine + alpha-D-Ribose 1-phosphate (R01863, EC 2.4.2.1). Catalysed by purine-nucleoside phosphorylase: 126562530, 126565949.
Step 6: Hypoxanthine => Xanthine. Hypoxanthine + NAD+ + H2O <=> Xanthine + NADH + H+ (R01768, EC 1.17.1.4). Catalysed by xanthine dehydrogenase/oxidase: 126561402, 126561411, 126561412, 126561425, ry (126563854), 126563860, 126565956, 126565957. Alternatively: Hypoxanthine + Oxygen + H2O <=> Xanthine + Hydrogen peroxide (R01769, EC 1.17.3.2). Catalysed by xanthine dehydrogenase/oxidase: 126561402, 126561411, 126561412, 126561425, ry, 126563860, 126565956, 126565957.
Step 7: Xanthine => Urate. Xanthine + NAD+ + H2O <=> Urate + NADH + H+ (R02103, EC 1.17.1.4). Catalysed by xanthine dehydrogenase/oxidase: 126561402, 126561411, 126561412, 126561425, ry, 126563860, 126565956, 126565957. Alternatively: Xanthine + H2O + Oxygen <=> Urate + Hydrogen peroxide (R02107, EC 1.17.3.2). Catalysed by xanthine dehydrogenase/oxidase: 126561402, 126561411, 126561412, 126561425, ry, 126563860, 126565956, 126565957.

## Reaction sequence 3
Step 1: UDP <=> dUDP. Reaction R02018 (RnrL, RnrS), as in step 7 of reaction sequence 1.
Step 2: dUDP <=> dUTP. Reaction R02331 (awd, nmdyn-D6, nmdyn-D7), as in step 8 of reaction sequence 1.
Step 3: dUTP => dUMP. dUTP + H2O <=> dUMP + Diphosphate (R02100, EC 3.6.1.23). Catalysed by dUTP diphosphatase: dUTPase (126565452).
Step 4: dUMP => dTMP. dUMP + 5,10-Methylenetetrahydrofolate <=> Dihydrofolate + dTMP (R02101, EC 2.1.1.45). Catalysed by thymidylate synthase: 126556233.
Step 5: dTMP => dTDP. ATP + dTMP <=> ADP + dTDP (R02094, EC 2.7.4.9). Catalysed by dTMP kinase: 126562913.
Step 6: dTDP <=> dTTP. ATP + dTDP <=> ADP + dTTP (R02093, EC 2.7.4.6). Catalysed by nucleoside-diphosphate kinase: awd, nmdyn-D6, nmdyn-D7.

## Reaction sequence 4
Step 1: IMP => N6-(1,2-Dicarboxyethyl)-AMP. GTP + IMP + L-Aspartate <=> GDP + Orthophosphate + N6-(1,2-Dicarboxyethyl)-AMP (R01135, EC 6.3.4.4). Catalysed by adenylosuccinate synthase: Adss (126557933).
Step 2: N6-(1,2-Dicarboxyethyl)-AMP => AMP. N6-(1,2-Dicarboxyethyl)-AMP <=> Fumarate + AMP (R01083, EC 4.3.2.2). Catalysed by adenylosuccinate lyase: Adsl (126557886).
Step 3: AMP <=> ADP. ATP + AMP <=> 2 ADP (R00127, EC 2.7.4.3). Catalysed by adenylate kinase: Ak2 (126562904), Ak1 (126565291); adenylate kinase: Ak6 (126565489). Alternatively: Nucleoside triphosphate + AMP <=> NDP + ADP (R00333, EC 2.7.4.10). Catalysed by nucleoside-triphosphate--adenylate kinase: Ak3 (126565378).
Step 4: ADP <=> ATP. ATP + NDP <=> ADP + Nucleoside triphosphate (R00331, EC 2.7.4.6). Catalysed by nucleoside-diphosphate kinase: awd, nmdyn-D6, nmdyn-D7.

## Reaction sequence 5
Step 1: IMP => Xanthosine 5'-phosphate. IMP + NAD+ + H2O <=> Xanthosine 5'-phosphate + NADH + H+ (R01130, EC 1.1.1.205). Catalysed by IMP dehydrogenase: ras (126568138).
Step 2: Xanthosine 5'-phosphate => GMP. ATP + Xanthosine 5'-phosphate + Ammonia <=> AMP + Diphosphate + GMP (R01230, EC 6.3.5.2). Catalysed by GMP synthase (glutamine-hydrolysing): bur (126564218). Alternatively: ATP + Xanthosine 5'-phosphate + L-Glutamine + H2O <=> AMP + Diphosphate + GMP + L-Glutamate (R01231, EC 6.3.5.2). Catalysed by GMP synthase (glutamine-hydrolysing): bur.
Step 3: GMP <=> GDP. ATP + GMP <=> ADP + GDP (R00332, EC 2.7.4.8). Catalysed by guanylate kinase: 126568419.
Step 4: GDP <=> GTP. ATP + GDP <=> ADP + GTP (R00330, EC 2.7.4.6). Catalysed by nucleoside-diphosphate kinase: awd, nmdyn-D6, nmdyn-D7.

## Reaction sequence 6
Step 1: UMP <=> UDP. ATP + UMP <=> ADP + UDP (R00158, EC 2.7.4.14). Catalysed by UMP-CMP kinase: Dak1 (126558826).
Step 2: UDP <=> UTP. ATP + UDP <=> ADP + UTP (R00156, EC 2.7.4.6). Catalysed by nucleoside-diphosphate kinase: awd, nmdyn-D6, nmdyn-D7.
Step 3: UTP => CTP. ATP + UTP + Ammonia <=> ADP + Orthophosphate + CTP (R00571, EC 6.3.4.2). Catalysed by CTP synthase: Ctps (126560391). Alternatively: ATP + UTP + L-Glutamine + H2O <=> ADP + Orthophosphate + CTP + L-Glutamate (R00573, EC 6.3.4.2). Catalysed by CTP synthase: Ctps.
Step 4: CTP <=> CDP. ATP + CDP <=> ADP + CTP (R00570, EC 2.7.4.6). Catalysed by nucleoside-diphosphate kinase: awd, nmdyn-D6, nmdyn-D7.

## Reaction sequence 7
Step 1: GMP => Guanosine. GMP + H2O <=> Guanosine + Orthophosphate (R01227, EC 3.1.3.5). Catalysed by 5'-nucleotidase: Nt5b, 126561233; 5'-nucleotidase: 126557451.
Step 2: Guanosine <=> Guanine. Guanosine + Orthophosphate <=> Guanine + alpha-D-Ribose 1-phosphate (R02147, EC 2.4.2.1). Catalysed by purine-nucleoside phosphorylase: 126562530, 126565949.
Step 3: Guanine => Xanthine. Guanine + H2O <=> Xanthine + Ammonia (R01676, EC 3.5.4.3). Catalysed by guanine deaminase: DhpD (126563630).
Step 4: Xanthine => Urate. Reaction R02103 (126561402, 126561411, 126561412, 126561425, ry, 126563860, 126565956, 126565957), as in step 7 of reaction sequence 2. Alternatively: Reaction R02107 (126561402, 126561411, 126561412, 126561425, ry, 126563860, 126565956, 126565957), as in step 7 of reaction sequence 2.

## Further reactions
- Adenine <=> AMP. AMP + Diphosphate <=> Adenine + 5-Phospho-alpha-D-ribose 1-diphosphate (R00190, EC 2.4.2.7). Catalysed by adenine phosphoribosyltransferase: Aprt (126563086).
- GDP => GMP. GDP + H2O <=> GMP + Orthophosphate (R00328, EC 3.6.1.6). Catalysed by ectonucleoside triphosphate diphosphohydrolase 5/6: NTPase (126564645); soluble calcium-activated nucleotidase 1: 126558081.
- Deoxyguanosine => dGMP. ATP + Deoxyguanosine <=> ADP + dGMP (R01967, EC 2.7.1.145). Catalysed by deoxynucleoside kinase: 126558772.
- dGMP => Deoxyguanosine. dGMP + H2O <=> Deoxyguanosine + Orthophosphate (R01968, EC 3.1.3.5, 3.1.3.89). Catalysed by 5'-nucleotidase: Nt5b, 126561233; 5'-deoxynucleotidase: 126565453; 5'-nucleotidase: 126557451.
- Deoxyguanosine <=> Guanine. Deoxyguanosine + Orthophosphate <=> Guanine + 2-Deoxy-D-ribose 1-phosphate (R01969, EC 2.4.2.1). Catalysed by purine-nucleoside phosphorylase: 126562530, 126565949.
- dGMP <=> dGDP. ATP + dGMP <=> ADP + dGDP (R02090, EC 2.7.4.8). Catalysed by guanylate kinase: 126568419.
- UMP => Uridine. UMP + H2O <=> Uridine + Orthophosphate (R00963, EC 3.1.3.5). Catalysed by 5'-nucleotidase: Nt5b, 126561233; 5'-nucleotidase: 126557451.
- Uridine => UMP. ATP + Uridine <=> ADP + UMP (R00964, EC 2.7.1.48). Catalysed by uridine kinase: Uck (126558720), l(2)k01209 (126561945).
- Uridine => UMP. GTP + Uridine <=> GDP + UMP (R00968, EC 2.7.1.48). Catalysed by uridine kinase: Uck, l(2)k01209.
- Uridine <=> Uracil. Uridine + Orthophosphate <=> Uracil + alpha-D-Ribose 1-phosphate (R01876, EC 2.4.2.3). Catalysed by uridine phosphorylase: 126558627.
- CMP => Cytidine. CMP + H2O <=> Cytidine + Orthophosphate (R00511, EC 3.1.3.5, 3.1.3.91). Catalysed by 5'-nucleotidase: Nt5b, 126561233; 5'-nucleotidase: 126557451; 7-methylguanosine nucleotidase: cN-IIIB (126556235).
- Cytidine => CMP. ATP + Cytidine <=> ADP + CMP (R00513, EC 2.7.1.48). Catalysed by uridine kinase: Uck, l(2)k01209.
- CMP <=> CDP. ATP + CMP <=> ADP + CDP (R00512, EC 2.7.4.14). Catalysed by UMP-CMP kinase: Dak1.
- Cytidine => CMP. GTP + Cytidine <=> GDP + CMP (R00517, EC 2.7.1.48). Catalysed by uridine kinase: Uck, l(2)k01209.
- Cytidine => Uridine. Cytidine + H2O <=> Uridine + Ammonia (R01878, EC 3.5.4.5). Catalysed by cytidine deaminase: 126565548.
- dCMP => dUMP. dCMP + H2O <=> dUMP + Ammonia (R01663, EC 3.5.4.12). Catalysed by dCMP deaminase: 126565467.
- dUMP => dUDP. ATP + dUMP <=> ADP + dUDP (R02098, EC 2.7.4.9). Catalysed by dTMP kinase: 126562913.
- dUMP => Deoxyuridine. dUMP + H2O <=> Deoxyuridine + Orthophosphate (R02102, EC 3.1.3.5, 3.1.3.89). Catalysed by 5'-nucleotidase: Nt5b, 126561233; 5'-deoxynucleotidase: 126565453; 5'-nucleotidase: 126557451.
- Deoxyuridine => dUMP. ATP + Deoxyuridine <=> ADP + dUMP (R02099, EC 2.7.1.145). Catalysed by deoxynucleoside kinase: 126558772.
- dCMP => Deoxycytidine. dCMP + H2O <=> Deoxycytidine + Orthophosphate (R01664, EC 3.1.3.5, 3.1.3.89). Catalysed by 5'-nucleotidase: Nt5b, 126561233; 5'-deoxynucleotidase: 126565453; 5'-nucleotidase: 126557451.
- Deoxycytidine => dCMP. ATP + Deoxycytidine <=> ADP + dCMP (R01666, EC 2.7.1.145). Catalysed by deoxynucleoside kinase: 126558772.
- dCMP <=> dCDP. ATP + dCMP <=> ADP + dCDP (R01665, EC 2.7.4.14). Catalysed by UMP-CMP kinase: Dak1.
- Deoxycytidine => Deoxyuridine. Deoxycytidine + H2O <=> Deoxyuridine + Ammonia (R02485, EC 3.5.4.5). Catalysed by cytidine deaminase: 126565548.
- dTMP => Thymidine. dTMP + H2O <=> Thymidine + Orthophosphate (R01569, EC 3.1.3.5, 3.1.3.89). Catalysed by 5'-nucleotidase: Nt5b, 126561233; 5'-deoxynucleotidase: 126565453; 5'-nucleotidase: 126557451.
- Thymidine => dTMP. ATP + Thymidine <=> ADP + dTMP (R01567, EC 2.7.1.145). Catalysed by deoxynucleoside kinase: 126558772.
- Adenosine <=> AMP. ATP + Adenosine <=> ADP + AMP (R00185, EC 2.7.1.20). Catalysed by adenosine kinase: Adk3 (126564851), Adk2 (126568326).
- Adenosine <=> Adenine. Adenosine + Orthophosphate <=> Adenine + alpha-D-Ribose 1-phosphate (R01561, EC 2.4.2.1). Catalysed by purine-nucleoside phosphorylase: 126562530, 126565949.
- Xanthosine 5'-phosphate => Xanthosine. Xanthosine 5'-phosphate + H2O <=> Xanthosine + Orthophosphate (R02719, EC 3.1.3.5). Catalysed by 5'-nucleotidase: Nt5b, 126561233; 5'-nucleotidase: 126557451.
- Xanthosine <=> Xanthine. Xanthosine + Orthophosphate <=> Xanthine + alpha-D-Ribose 1-phosphate (R02297, EC 2.4.2.1). Catalysed by purine-nucleoside phosphorylase: 126562530, 126565949.
- ATP => ADP. ATP + H2O <=> ADP + Orthophosphate (R00086, EC 3.6.1.15). Catalysed by nucleoside-triphosphatase: 126560917.
- XTP => Xanthosine 5'-phosphate. XTP + H2O <=> Xanthosine 5'-phosphate + Diphosphate (R02720, EC 3.6.1.66). Catalysed by XTP/dITP diphosphohydrolase: 126565457.
- dIDP <=> dITP. ATP + dIDP <=> ADP + dITP (R03530, EC 2.7.4.6). Catalysed by nucleoside-diphosphate kinase: awd, nmdyn-D6, nmdyn-D7.
- dITP => 2'-Deoxyinosine 5'-phosphate. dITP + H2O <=> 2'-Deoxyinosine 5'-phosphate + Diphosphate (R03531, EC 3.6.1.66). Catalysed by XTP/dITP diphosphohydrolase: 126565457.
- 2'-Deoxyinosine 5'-phosphate => Deoxyinosine. 2'-Deoxyinosine 5'-phosphate + H2O <=> Deoxyinosine + Orthophosphate (R12958, EC 3.1.3.5, 3.1.3.89). Catalysed by 5'-nucleotidase: Nt5b, 126561233; 5'-deoxynucleotidase: 126565453; 5'-nucleotidase: 126557451.
- Deoxyinosine <=> Hypoxanthine. Deoxyinosine + Orthophosphate <=> Hypoxanthine + 2-Deoxy-D-ribose 1-phosphate (R02748, EC 2.4.2.1). Catalysed by purine-nucleoside phosphorylase: 126562530, 126565949.
- IDP <=> ITP. ATP + IDP <=> ADP + ITP (R00722, EC 2.7.4.6). Catalysed by nucleoside-diphosphate kinase: awd, nmdyn-D6, nmdyn-D7.
- IDP => IMP. IDP + H2O <=> IMP + Orthophosphate (R00961, EC 3.6.1.6). Catalysed by ectonucleoside triphosphate diphosphohydrolase 5/6: NTPase; soluble calcium-activated nucleotidase 1: 126558081.
- dAMP <=> dADP. ATP + dAMP <=> ADP + dADP (R01547, EC 2.7.4.3). Catalysed by adenylate kinase: Ak2, Ak1; adenylate kinase: Ak6.
- dAMP => Deoxyadenosine. dAMP + H2O <=> Deoxyadenosine + Orthophosphate (R02088, EC 3.1.3.5, 3.1.3.89). Catalysed by 5'-nucleotidase: Nt5b, 126561233; 5'-deoxynucleotidase: 126565453; 5'-nucleotidase: 126557451.
- Deoxyadenosine => dAMP. ATP + Deoxyadenosine <=> ADP + dAMP (R02089, EC 2.7.1.145). Catalysed by deoxynucleoside kinase: 126558772.
- Deoxyadenosine => Deoxyinosine. Deoxyadenosine + H2O <=> Deoxyinosine + Ammonia (R02556, EC 3.5.4.4). Catalysed by adenosine deaminase CECR1: 126560743, 126562061, 126562124.
- Deoxyadenosine <=> Adenine. Deoxyadenosine + Orthophosphate <=> Adenine + 2-Deoxy-D-ribose 1-phosphate (R02557, EC 2.4.2.1). Catalysed by purine-nucleoside phosphorylase: 126562530, 126565949.

This pathway is Nucleotide metabolism - Anopheles maculipalpis.
KEGG pathway amap01232
Class: Pathway map

## Modules complete in this genome
- Adenine ribonucleotide biosynthesis, IMP => ADP,ATP (M00049)
- Guanine ribonucleotide biosynthesis, IMP => GDP,GTP (M00050)
- Pyrimidine ribonucleotide biosynthesis, UMP => UDP/UTP,CDP/CTP (M00052)
- Deoxyribonucleotide biosynthesis, ADP/GDP/CDP/UDP => dATP/dGTP/dCTP/dUTP (M00053)
- Pyrimidine deoxyribonucleotide biosynthesis, UDP => dTTP (M00938)
- Guanine ribonucleotide degradation, GMP => Urate (M00959)
- Adenine ribonucleotide degradation, AMP => Urate (M00958)
